AGORA2 Enterococcus faecium UAA909: Glyoxylate and dicarboxylate metabolism
Organism: Enterococcus faecium UAA909
3 reactions and 2 genes.

1. lacaldehyde reductase (S-propane-1,2-diol forming) (LCARS), EC 1.1.1.77
   H+ + (S)-lactaldehyde + NADH <-> (S)-propane-1,2-diol + NAD+  (cytosol)
   Genes: SMK_RS04490

2. tartronate semialdehyde reductase irreversible (TRSAR)
   2-Hydroxy-3-oxopropanoate + H+ + NADH -> D-glycerate + NAD+  (cytosol)
   Genes: SMK_RS06840

3. tartronate semialdehyde reductase, NADP (TRSARry), EC 1.1.1.60
   2-Hydroxy-3-oxopropanoate + H+ + NADPH <-> D-glycerate + NADP+  (cytosol)
   Genes: SMK_RS06840

Genes: SMK_RS04490, SMK_RS06840